Brevundimonas-naejangsanensis (paromita98/RECONSTRUCTION-OF-GENOME-SCALE-METABOLIC-MODEL): UDP-alpha-D-galactose biosynthesis
Organism: Brevundimonas naejangsanensis
3 reactions.

reaction | equation | compartment | EC | gene rule | PMID
rxn00214_c0: UDPglucose 4-epimerase | UDP-glucose <-> UDP-galactose | cytosol | 5.1.3.2 | - | -
rxn00295_c0: UDP-N-acetyl-D-glucosamine 4-epimerase | UDP-N-acetylglucosamine <-> UDP-N-acetyl-D-galactosamine | cytosol | 5.1.3.7 | - | -
rxn02138_c0: dTDPglucose 4-epimerase | dTDPglucose <-> dTDP-galactose | cytosol | 5.1.3.2 | - | -